Transport, solvent extrusion in an organism or community that the file does not name
Subsystem of SRR9275225.asm1 (Gibbons-Lab/2021_microbiome_course_data), a genome-scale metabolic model of an organism or community that the file does not name. It holds 4 reactions and 2 genes.
The model file names no subsystems; reactions are grouped by the subsystem or pathway that their identifiers have in BiGG, VMH, KEGG or MetaCyc, so a group may be only a fragment of its pathway.

- ATP [cytosol] + Chloramphenicol [cytosol] + H2O [cytosol] → ADP [cytosol] + Chloramphenicol [extracellular space] + H+ [cytosol] + Phosphate [cytosol]. Chloramphenicol extrusion via ABC system, encoded by k141_61_119.
- Formaldehyde [cytosol] + H+ [periplasm] → Formaldehyde [periplasm] + H+ [cytosol]. Formaldehyde extrusion  pp, encoded by k141_72_103.
- H+ [periplasm] + Indole 3 acetate [cytosol] → H+ [cytosol] + Indole 3 acetate [periplasm]. Indole 3 acetic acid export  periplasm, no gene assigned.
- ATP [cytosol] + H2O [cytosol] + Phenylethyl alcohol [cytosol] → ADP [cytosol] + H+ [cytosol] + Phenylethyl alcohol [extracellular space] + Phosphate [cytosol]. Phenylethanol extrusiont via ABC system, encoded by k141_61_119.